EMBL GEMs Rhodococcus fascians D188: Glycine and Serine Metabolism
Organism: Rhodococcus fascians D188
11 reactions and 14 genes.
The model file names no subsystems; reactions are grouped by the subsystem or pathway that their identifiers have in BiGG, VMH, KEGG or MetaCyc, so a group may be only a fragment of its pathway.

- NADP+ + D-Serine ⇌ 2-Aminomalonate semialdehyde + H+ + NADPH in the cytosol. D-serine dehydrogenase, encoded by WP_032365191.1.
- NADP+ + L-Serine ⇌ 2-Aminomalonate semialdehyde + H+ + NADPH in the cytosol. L-serine dehydrogenase (EC 1.1.1.276), encoded by WP_032365191.1.
- ATP + (R)-Glycerate → D-Glycerate 2-phosphate + ADP + H+ in the cytosol. Glycerate kinase (EC 2.7.1.31), encoded by WP_027496297.1.
- 3-Phospho-D-glycerate + NAD+ → 3-Phosphohydroxypyruvate + H+ + NADH in the cytosol. Phosphoglycerate dehydrogenase (EC 1.1.1.95), encoded by serA [WP_027496645_1] or WP_052054853.1.
- 3-Phosphohydroxypyruvate + L-Glutamate → 2-Oxoglutarate + O-Phospho-L-serine in the cytosol. Phosphoserine transaminase (EC 2.6.1.52), encoded by WP_032381667.1.
- H2O + O-Phospho-L-serine → Phosphate + L-Serine in the cytosol. Phosphoserine phosphatase (L-serine) (EC 3.1.3.3), encoded by WP_032383598.1 or J2S65_RS25080 [WP_045840673_1].
- L-Serine + 5,6,7,8-Tetrahydrofolate ⇌ Glycine + H2O + 5,10-Methylenetetrahydrofolate in the cytosol. Glycine hydroxymethyltransferase, reversible (EC 2.1.2.1), encoded by WP_027494730.1 or WP_027498141.1.
- Acetyl-CoA + Glycine ⇌ L-2-Amino-3-oxobutanoate + CoA in the cytosol. Glycine C-acetyltransferase (EC 2.3.1.37), encoded by WP_032381290.1.
- L-Serine → Ammonium + Pyruvate in the cytosol. L-serine deaminase (EC 4.3.1.19), encoded by WP_032382319.1 or WP_080730002.1.
- D-Serine → Ammonium + Pyruvate in the cytosol. D-serine deaminase (EC 4.3.1.18), encoded by WP_032382319.1.
- NAD+ + L-Threonine → L-2-Amino-3-oxobutanoate + H+ + NADH in the cytosol. L-threonine dehydrogenase (EC 1.1.1.103), encoded by J2S65_RS00325 [WP_027498442_1] or WP_032382688.1.